Pathway: Polycyclic aromatic hydrocarbon degradation - Brevundimonas sp. MF30-B
KEGG pathway brf00624
Organism: Brevundimonas sp. MF30-B (Prokaryotes > Bacteria > Alphaproteobacteria > Brevundimonas)
Projected from a reference pathway through KEGG orthologs, so not all of it need apply to this organism.
Only part of this genome's gene assignments is listed here.
Class: Metabolism > Xenobiotics biodegradation and metabolism

## Reactions
* 3,4-Dihydroxybenzoate => 3-Carboxy-cis,cis-muconate. 3,4-Dihydroxybenzoate + Oxygen <=> 3-Carboxy-cis,cis-muconate (R01631, EC 1.13.11.3). Catalysed by protocatechuate 3,4-dioxygenase, alpha subunit: pcaG (E4M01_02170); protocatechuate 3,4-dioxygenase, beta subunit: pcaH (E4M01_02175), E4M01_10110.
